Pentose phosphate pathway in Bacillus subtilis subsp. subtilis str. 168
Subsystem of PheL2_transposed_filled_constrained (YahyaFarooqi/AntiGEM), a genome-scale metabolic model of Bacillus subtilis subsp. subtilis str. 168. It holds 5 reactions and 4 genes.
The model file names no subsystems; reactions are grouped by the subsystem or pathway that their identifiers have in BiGG, VMH, KEGG or MetaCyc, so a group may be only a fragment of its pathway.

- D-Xylulose 5-phosphate -> D-Ribulose 5-phosphate in the cytosol. Ribulose 5-phosphate 3-epimerase (EC 5.1.3.1), encoded by rpe [BSU15790].
- D-Ribulose 5-phosphate -> Alpha-D-Ribose 5-phosphate in the cytosol. Ribose-5-phosphate isomerase (EC 5.3.1.6), encoded by rpiB [BSU36920].
- D-Erythrose 4-phosphate + D-Fructose 6-phosphate -> Glyceraldehyde 3-phosphate + Sedoheptulose 7-phosphate in the cytosol. Transaldolase (EC 2.2.1.2), encoded by tal [BSU37110].
- Glyceraldehyde 3-phosphate + Sedoheptulose 7-phosphate -> Alpha-D-Ribose 5-phosphate + D-Xylulose 5-phosphate in the cytosol. Transketolase (EC 2.2.1.1), encoded by tktA [BSU17890].
- D-Fructose 6-phosphate + Glyceraldehyde 3-phosphate -> D-Erythrose 4-phosphate + D-Xylulose 5-phosphate in the cytosol. Transketolase (EC 2.2.1.1), encoded by tktA [BSU17890].

Genes: rpe, rpiB, tal, tktA